Cardiolipin Biosynthesis CL(i-12:0/a-13:0/i-24:0/i-17:0) (SMP0049760, PW050668)

Organism: Homo sapiens
Category: Disease

Summary
Cardiolipin (CL) is an important component of the inner mitochondrial membrane where it constitutes about 20% of the total lipid composition. It is essential for the optimal function of numerous enzymes that are involved in mitochondrial energy metabolism. (Wikipedia) Cardiolipin biosynthesis occurs mainly in the mitochondria, but there also exists an alternative synthesis route for CDP-diacylglycerol that takes place in the endoplasmic reticulum. This second route may supplement this pathway. All membrane-localized enzymes are coloured dark green in the image. First, dihydroxyacetone phosphate (or glycerone phosphate) from glycolysis is used by the cytosolic enzyme glycerol-3-phosphate dehydrogenase [NAD(+)] to synthesize sn-glycerol 3-phosphate. Second, the mitochondrial outer membrane enzyme glycerol-3-phosphate acyltransferase esterifies an acyl-group to the sn-1 position of sn-glycerol 3-phosphate to form 1-acyl-sn-glycerol 3-phosphate (lysophosphatidic acid or LPA). Third, the enzyme 1-acyl-sn-glycerol-3-phosphate acyltransferase converts LPA into phosphatidic acid (PA or 1,2-diacyl-sn-glycerol 3-phosphate) by esterifying an acyl-group to the sn-2 position of the glycerol backbone. PA is then transferred to the inner mitochondrial membrane to continue cardiolipin synthesis. Fourth, magnesium-dependent phosphatidate cytidylyltransferase catalyzes the conversion of PA into CDP-diacylglycerol. Fifth, CDP-diacylglycerol--glycerol-3-phosphate 3-phosphatidyltransferase synthesizes phosphatidylglycerophosphate (PGP). Sixth, phosphatidylglycerophosphatase and protein-tyrosine phosphatase dephosphorylates PGP to form phosphatidylglycerol (PG). Last, cardiolipin synthase catalyzes the synthesis of cardiolipin by transferring a phosphatidyl group from a second CDP-diacylglycerol to PG. It requires a divalent metal cation cofactor. Newly synthesized cardiolipins undergo remodeling, a process carried out by the enzyme tafazzin. A mutated tafazzin gene disrupts this post-synthetic remodeling and causes Barth syndrome (BTHS), an X-linked human disease (PMID: 16973164). BTHS patients seem to lack acyl specificity and consequently, many potential cardiolipin species can exist (PMID: 16226238).

Proteins
Phosphatidate cytidylyltransferase 2 (CDS2, O95674); Cardiolipin synthase (CRLS1, Q9UJA2); CDP-diacylglycerol--glycerol-3-phosphate 3-phosphatidyltransferase, mitochondrial (PGS1, Q32NB8); Glycerol-3-phosphate acyltransferase 1, mitochondrial (GPAM, Q9HCL2); Glycerol-3-phosphate dehydrogenase [NAD(+)], cytoplasmic (GPD1, P21695); Phosphatidylglycerophosphatase and protein-tyrosine phosphatase 1 (PTPMT1, Q8WUK0); 1-acyl-sn-glycerol-3-phosphate acyltransferase epsilon (AGPAT5, Q9NUQ2)

Metabolites
Anteisotridecanoyl-CoA; CDP-DG(i-12:0/a-13:0); CDP-DG(i-24:0/i-17:0); CL(i-12:0/a-13:0/i-24:0/i-17:0); Coenzyme A; Cytidine monophosphate; Cytidine triphosphate; Dihydroxyacetone phosphate; Glycerol 3-phosphate; Hydrogen Ion; Isododecanoyl-CoA; LPA(i-12:0/0:0); NAD; NADH; PA(i-12:0/a-13:0); PG(i-12:0/a-13:0); PGP(i-12:0/a-13:0); Phosphate; Pyrophosphate; Water

Reactions and transport
1. NADH + Dihydroxyacetone phosphate + Hydrogen Ion => NAD + Glycerol 3-phosphate; catalyst: Glycerol-3-phosphate dehydrogenase [NAD(+)], cytoplasmic (GPD1)
2. Isododecanoyl-CoA + Glycerol 3-phosphate => Coenzyme A + LPA(i-12:0/0:0); catalyst: Glycerol-3-phosphate acyltransferase 1, mitochondrial (GPAM)
3. LPA(i-12:0/0:0) + Anteisotridecanoyl-CoA => Coenzyme A + PA(i-12:0/a-13:0); catalyst: 1-acyl-sn-glycerol-3-phosphate acyltransferase epsilon (AGPAT5)
4. Cytidine triphosphate + PA(i-12:0/a-13:0) => CDP-DG(i-12:0/a-13:0) + Pyrophosphate; catalyst: Phosphatidate cytidylyltransferase 2 (CDS2); EC 2.7.7.41
5. CDP-DG(i-12:0/a-13:0) + Glycerol 3-phosphate => Cytidine monophosphate + PGP(i-12:0/a-13:0); catalyst: CDP-diacylglycerol--glycerol-3-phosphate 3-phosphatidyltransferase, mitochondrial (PGS1); EC 2.7.8.5
6. Water + PGP(i-12:0/a-13:0) => PG(i-12:0/a-13:0) + Phosphate; catalyst: Phosphatidylglycerophosphatase and protein-tyrosine phosphatase 1 (PTPMT1)
7. CDP-DG(i-24:0/i-17:0) + PG(i-12:0/a-13:0) => Cytidine monophosphate + CL(i-12:0/a-13:0/i-24:0/i-17:0); catalyst: Cardiolipin synthase (CRLS1)

Linked pathways
Glycolysis via Dihydroxyacetone phosphate

References
PMID 16678169, PMID 21173190, PMID 22409430, PMID 18238778, PMID 16460752, PMID 24549054, PMID 7772607, PMID 14702039, PMID 17974005